bsubtilis (hollowjellyfish0405/GEM-Analysis-gapseq-AlphaGEM-Zebrafish): anaerobic energy metabolism (invertebrates, cytosol)
Organism: an organism or community that the file does not name
17 reactions and 10 genes.

1. ATP:pyruvate 2-O-phosphotransferase (rxn00148_c0), EC 2.7.1.40
   H+ + ADP + Phosphoenolpyruvate → Pyruvate + ATP  (cytosol)
   Genes: sp_P80885_P80885

2. (S)-malate:NAD+ oxidoreductase (rxn00248_c0), EC 1.1.1.37
   NAD + L-Malate ⇌ H+ + NADH + Oxaloacetate  (cytosol)
   Genes: sp_P49814_P49814

3. L-Aspartate:2-oxoglutarate aminotransferase (rxn00260_c0), EC 2.6.1.1
   2-Oxoglutarate + L-Aspartate ⇌ L-Glutamate + Oxaloacetate  (cytosol)
   Genes: sp_P16524_P16524 or sp_P53001_P53001 or sp_Q795M6_Q795M6

4. L-Phenylalanine:2-oxoglutarate aminotransferase (rxn00493_c0), EC 2.6.1.57
   2-Oxoglutarate + L-Phenylalanine ⇌ L-Glutamate + Phenylpyruvate  (cytosol)
   Genes: sp_O31665_O31665 or sp_P16524_P16524 or sp_P39643_P39643 or sp_P53001_P53001 or sp_Q795M6_Q795M6

5. L-Tyrosine:2-oxoglutarate aminotransferase (rxn00527_c0), EC 2.6.1.57
   2-Oxoglutarate + L-Tyrosine ⇌ L-Glutamate + p-hydroxyphenylpyruvate  (cytosol)
   Genes: sp_O31665_O31665 or sp_P16524_P16524 or sp_P39643_P39643 or sp_P53001_P53001 or sp_Q795M6_Q795M6

6. L-Cysteine:2-oxoglutarate aminotransferase (rxn00647_c0), EC 2.6.1.1
   2-Oxoglutarate + L-Cysteine ⇌ L-Glutamate + Mercaptopyruvate  (cytosol)
   Genes: sp_P16524_P16524 or sp_P53001_P53001 or sp_Q795M6_Q795M6

7. L-Cysteate:2-oxoglutarate aminotransferase (rxn01757_c0), EC 2.6.1.1
   2-Oxoglutarate + L-Cysteate ⇌ L-Glutamate + 3-Sulfopyruvate  (cytosol)
   Genes: sp_P16524_P16524 or sp_P53001_P53001 or sp_Q795M6_Q795M6

8. 3-Sulfino-L-alanine:2-oxoglutarate aminotransferase (rxn01906_c0), EC 2.6.1.1
   2-Oxoglutarate + 3-Sulfinoalanine ⇌ L-Glutamate + 3-Sulfinopyruvate  (cytosol)
   Genes: sp_P16524_P16524 or sp_P53001_P53001 or sp_Q795M6_Q795M6

9. L-erythro-4-Hydroxyglutamate:2-oxoglutarate aminotransferase (rxn15507_c0), EC 2.6.1.1
   2-Oxoglutarate + (2S,4R)-2-amino-4-hydroxypentanedioate ⇌ L-Glutamate + (2R)-2-hydroxy-4-oxopentanedioate  (cytosol)
   Genes: sp_P16524_P16524 or sp_P53001_P53001 or sp_Q795M6_Q795M6

10. alanine racemase (rxn00283_c0), EC 5.1.1.10, 5.1.1.1
   L-Alanine ⇌ D-Alanine  (cytosol)
   Genes: sp_P10725_P10725 or sp_P32960_P32960 or sp_P94494_P94494

11. GTP:pyruvate 2-O-phosphotransferase (rxn00304_c0), EC 2.7.1.40
   H+ + Phosphoenolpyruvate + GDP → Pyruvate + GTP  (cytosol)
   Genes: sp_P80885_P80885

12. CTP:pyruvate 2-O-phosphotransferase (rxn00411_c0), EC 2.7.1.40
   H+ + Phosphoenolpyruvate + CDP → Pyruvate + CTP  (cytosol)
   Genes: sp_P80885_P80885

13. UTP:pyruvate 2-O-phosphotransferase (rxn00460_c0), EC 2.7.1.40
   H+ + UDP + Phosphoenolpyruvate → Pyruvate + UTP  (cytosol)
   Genes: sp_P80885_P80885

14. ITP:pyruvate 2-O-phosphotransferase (rxn00517_c0), EC 2.7.1.40
   H+ + Phosphoenolpyruvate + IDP → Pyruvate + ITP  (cytosol)
   Genes: sp_P80885_P80885

15. dATP:pyruvate 2-O-phosphotransferase (rxn00840_c0), EC 2.7.1.40
   H+ + Phosphoenolpyruvate + dADP → Pyruvate + dATP  (cytosol)
   Genes: sp_P80885_P80885

16. dGTP:pyruvate 2-O-phosphotransferase (rxn01354_c0), EC 2.7.1.40
   H+ + Phosphoenolpyruvate + dGDP → Pyruvate + dGTP  (cytosol)
   Genes: sp_P80885_P80885

17. NTP:pyruvate O2-phosphotransferase (rxn01667_c0), EC 2.7.1.40
   H+ + Phosphoenolpyruvate + NDP → Pyruvate + NTP  (cytosol)
   Genes: sp_P80885_P80885

Genes: sp_P80885_P80885, sp_P49814_P49814, sp_P16524_P16524, sp_P53001_P53001, sp_Q795M6_Q795M6, sp_P10725_P10725, sp_P32960_P32960, sp_P94494_P94494, sp_O31665_O31665, sp_P39643_P39643